THF biosynthesis in an organism or community that the file does not name
Subsystem of Model Exported from COBRA Toolbox (emilpaulitz/PCM), a genome-scale metabolic model of an organism or community that the file does not name. It holds 14 reactions and 8 genes.

1. Folylpolyglutamate synthase, second glutamate (R00942), EC 6.3.2.17
   Adenosine 5-triphosphate + Glutamate + 2 H+, proton + 5,6,7,8-Tetrahydrofolate + 0.447474 prot_standard => Adenosine 5-diphosphate + Orthophosphate + THF-L-glutamate; Tetrahydropteroyldiglutamate;  (chloroplast)

2. Folylpolyglutamate synthase, second glutamate (reversible) (R00942_REV), EC 6.3.2.17
   Adenosine 5-diphosphate + Orthophosphate + THF-L-glutamate; Tetrahydropteroyldiglutamate; + 0.447474 prot_standard => Adenosine 5-triphosphate + Glutamate + 2 H+, proton + 5,6,7,8-Tetrahydrofolate  (chloroplast)

3. Folylpolyglutamate synthase, third glutamate (R04241), EC 6.3.2.17
   Adenosine 5-triphosphate + Glutamate + THF-L-glutamate; Tetrahydropteroyldiglutamate; + 0.447474 prot_standard => Adenosine 5-diphosphate + Orthophosphate + Tetrahydropteroyltri-L-glutamate  (chloroplast)

4. Folylpolyglutamate synthase, third glutamate (reversible) (R04241_REV), EC 6.3.2.17
   Adenosine 5-diphosphate + Orthophosphate + Tetrahydropteroyltri-L-glutamate + 0.447474 prot_standard => Adenosine 5-triphosphate + Glutamate + THF-L-glutamate; Tetrahydropteroyldiglutamate;  (chloroplast)

5. chorismate:L-glutamine aminotransferase; 2.6.1.85 (R01716)
   Glutamine + H+, proton + Chorismate + 10.8369 prot_G00459 => Glutamate + 4-Amino-4-deoxychorismate  (chloroplast)
   Genes: ATTul_0_2G28140

6. 4-amino-4-deoxychorismate pyruvate-lyase; 4.1.3.38 (R05553_EXP_1)
   4-Amino-4-deoxychorismate + 0.418004 prot_A0A1I9LMN9 + 0.37165 prot_G00598 + 0.192405 prot_Q9FJM5 + 0.167423 prot_Q9FXK1 => Pyruvate + H+, proton + 4-Aminobenzoate; p-ABA  (chloroplast)
   Genes: ATTul_0_2G28870 and At1g24807 and At3g55870 and At5g57890

7. p-ABA transporter, precursor for THF production (Tr_pABA)
   4-Aminobenzoate; p-ABA [chloroplast] => 4-Aminobenzoate; p-ABA [cytosol] + THF biosynthesis ex-/import constraint [chloroplast]
   Note: 10.1111/j.1399-3054.2006.00587.x

8. Tr_THF
   5,6,7,8-Tetrahydrofolate [cytosol] + THF biosynthesis ex-/import constraint [chloroplast] => 5,6,7,8-Tetrahydrofolate [chloroplast]
   Note: 10.1111/j.1399-3054.2006.00587.x

9. Tr_THF (reversible) (Tr_THF_REV)
   5,6,7,8-Tetrahydrofolate [chloroplast] => 5,6,7,8-Tetrahydrofolate [cytosol] + THF biosynthesis ex-/import constraint [chloroplast]
   Note: 10.1111/j.1399-3054.2006.00587.x

10. 4-amino-4-deoxychorismate pyruvate-lyase; 4.1.3.38 (R05553_EXP_2)
   4-Amino-4-deoxychorismate + 0.371629 prot_A0A1I9LMN9 + 0.330417 prot_G00598 + 0.139302 prot_Q9FE37 + 0.171059 prot_Q9FJM5 => Pyruvate + H+, proton + 4-Aminobenzoate; p-ABA  (chloroplast)
   Genes: ATTul_0_2G28870 and At1g24909 and At3g55870 and At5g57890

11. 4-amino-4-deoxychorismate pyruvate-lyase; 4.1.3.38 (R05553_EXP_3)
   4-Amino-4-deoxychorismate + 1.26601 prot_A0A1I9LMN9 + 1.12562 prot_G00598 + 0.58541 prot_Q42565 + 0.582739 prot_Q9FJM5 => Pyruvate + H+, proton + 4-Aminobenzoate; p-ABA  (chloroplast)
   Genes: ATTul_0_2G28870 and At1g25220 and At3g55870 and At5g57890

12. 4-amino-4-deoxychorismate pyruvate-lyase; 4.1.3.38 (R05553_EXP_4)
   4-Amino-4-deoxychorismate + 0.37165 prot_G00598 + 0.42079 prot_P32068 + 0.192405 prot_Q9FJM5 + 0.167423 prot_Q9FXK1 => Pyruvate + H+, proton + 4-Aminobenzoate; p-ABA  (chloroplast)
   Genes: ATTul_0_2G28870 and At1g24807 and At5g05730 and At5g57890

13. 4-amino-4-deoxychorismate pyruvate-lyase; 4.1.3.38 (R05553_EXP_5)
   4-Amino-4-deoxychorismate + 0.330417 prot_G00598 + 0.374106 prot_P32068 + 0.139302 prot_Q9FE37 + 0.171059 prot_Q9FJM5 => Pyruvate + H+, proton + 4-Aminobenzoate; p-ABA  (chloroplast)
   Genes: ATTul_0_2G28870 and At1g24909 and At5g05730 and At5g57890

14. 4-amino-4-deoxychorismate pyruvate-lyase; 4.1.3.38 (R05553_EXP_6)
   4-Amino-4-deoxychorismate + 1.12562 prot_G00598 + 1.27445 prot_P32068 + 0.58541 prot_Q42565 + 0.582739 prot_Q9FJM5 => Pyruvate + H+, proton + 4-Aminobenzoate; p-ABA  (chloroplast)
   Genes: ATTul_0_2G28870 and At1g25220 and At5g05730 and At5g57890

Genes: ATTul_0_2G28140, ATTul_0_2G28870, At1g24807, At3g55870, At5g57890, At1g24909, At1g25220, At5g05730